Selenium Metabolism (SMP0473662)

Organism: Escherichia coli IAI1
Category: Metabolite Pathway / Metabolic
Propagated by homology from SMP0001908

Description:
The selenium metabolism begins with the introduction of selenate and selenite to the cytosol through a sulphate permease system. Once in the cell, selenate can be reduced to selenite through nitrate reductases A and Z. Selenite then interacts with glutathione and 2 hydrogen ions resulting in the release of 2 water molecules, a hydroxide molecule, a glutathione disulfide and a selenodiglutathione. The latter compound then reacts with NADPH+H resulting in the release of a NADP, a glutathione and a glutathioselenol. Glutathiolselenol can then be oxidize resulting in a a glutathiolselenol ion which can then interact with a water molecule resulting in a release of glutathion and selenium Glutathiolselenol can also react with NADPH and hydrogen ion resulting in a release of glutathione, NADP, a hydroxide molecule and a hydrogen selenide. This compound can react in a reversible reaction by being oxidized resulting in a hydrogen selenide ion . This compound can then be phosphorylated by interacting with an ATP and releasing a AMP, a phosphate and a selenophosphate.

References:
PMID 2233673, PMID 2674654, PMID 8905232, PMID 9278503, PMID 2832376, PMID 9097039, PMID 16738553, PMID 9097040